One subsystem of AGORA 1.03 Lactobacillus animalis KCTC 3501, a genome-scale metabolic model of Lactobacillus animalis KCTC 3501: 67 reactions and 36 genes.

- AMP + ATP ⇌ 2 ADP in the cytosol. Adenylate Kinase (EC 2.7.4.3), encoded by 930942.3.peg.160.
- AMP + GTP ⇌ ADP + GDP in the cytosol. Adentylate Kinase (GTP) (EC 2.7.4.10, 2.7.4.4), encoded by 930942.3.peg.160.
- ADPribose + H2O → AMP + 2 H+ + alpha-D-Ribose 5-phosphate in the cytosol. ADPribose Diphosphatase (EC 3.6.1.13), encoded by g.3735.peg.1571.
- H2O + adenosine 3,5-bismonophosphate(4-) → AMP + phosphate in the cytosol. 3, 5-Bisphosphate Nucleotidase (EC 3.1.3.7, 3.1.3.97), encoded by unknown gene.
- ATP + Cytidine → ADP + CMP + H+ in the cytosol. ATPcytidine 5-Phosphotransferase (EC 2.7.1.213, 2.7.1.48), encoded by g.3735.peg.1411.
- Cytidine + GTP → CMP + GDP + H+ in the cytosol. cytidine kinase (GTP) (EC 2.7.1.213, 2.7.1.48), encoded by g.3735.peg.1411.
- ATP + CMP ⇌ ADP + CDP in the cytosol. Cytidylate Kinase (CMP) (EC 2.7.4.14, 2.7.4.25), encoded by g.3735.peg.1619.
- AMP + CTP ⇌ ADP + CDP in the cytosol. adenylate kinase (CTP), encoded by 930942.3.peg.160.
- ATP + CDP ⇌ ADP + CTP in the cytosol. Nucleoside-Diphosphate Kinase (ATP:CDP) (EC 2.7.4.6), encoded by g.3735.peg.589.
- CTP + Reduced thioredoxin → dCTP + H2O + Oxidized thioredoxin in the cytosol. ribonucleoside-triphosphate reductase (CTP) (EC 1.17.4.2), encoded by g.3735.peg.725 or g.3735.peg.584.
- AMP + dCTP ⇌ ADP + dCDP in the cytosol. adenylate kinase (dCTP), encoded by 930942.3.peg.160.
- ATP + dCMP ⇌ ADP + dCDP in the cytosol. Cytidylate Kinase (dCMP) (EC 2.7.4.13, 2.7.4.14, 2.7.4.25), encoded by g.3735.peg.1619.
- ATP + dCDP ⇌ ADP + dCTP in the cytosol. Nucleoside-Diphosphate Kinase (ATP:dCDP) (EC 2.7.4.6), encoded by g.3735.peg.589.
- CDP + Reduced thioredoxin → dCDP + H2O + Oxidized thioredoxin in the cytosol. Ribonucleoside-Diphosphate Reductase (CDP) (EC 1.17.4.1), encoded by (g.3735.peg.1747) and (g.3735.peg.1457) and (g.3735.peg.1011).
- ATP + Deoxyuridine → ADP + dUMP + H+ in the cytosol. Deoxyuridine Kinase (ATP:Deoxyuridine) (EC 2.7.1.145, 2.7.1.21), encoded by g.3735.peg.1089.
- dUMP + 5,10-Methylenetetrahydrofolate → 7,8-Dihydrofolate + dTMP in the cytosol. Thymidylate Synthase (EC 2.1.1.45), encoded by g.3735.peg.1255.
- ATP + dTMP → ADP + dTDP in the cytosol. DTMP Kinase (EC 2.7.4.12, 2.7.4.13, 2.7.4.9), encoded by g.3735.peg.604.
- AMP + dTTP ⇌ ADP + dTDP in the cytosol. adenylate kinase (dTTP), encoded by 930942.3.peg.160.
- ATP + dTDP ⇌ ADP + dTTP in the cytosol. Nucleoside-Diphosphate Kinase (ATP:dTDP) (EC 2.7.4.6), encoded by g.3735.peg.589.
- dTTP + H2O → dTMP + H+ + Diphosphate in the cytosol. Nucleoside triphosphate pyrophosphorylase (dttp) (EC 3.6.1.19, 3.6.1.9), no gene assigned.
- ATP + dUMP ⇌ ADP + dUDP in the cytosol. ATP:dUMP Phosphotransferase, encoded by ((g.3735.peg.656)) or ((g.3735.peg.442 or g.3735.peg.1234)).
- AMP + dUTP ⇌ ADP + dUDP in the cytosol. adenylate kinase (dUTP), encoded by 930942.3.peg.160.
- ATP + dUDP ⇌ ADP + dUTP in the cytosol. Nucleoside-Diphosphate Kinase (ATP:dUDP) (EC 2.7.4.6), encoded by g.3735.peg.589.
- Deoxyuridine + phosphate ⇌ 2-Deoxy-D-ribose 1-phosphate + uracil in the cytosol. Deoxyuridine Phosphorylase (EC 2.4.2.1, 2.4.2.2, 2.4.2.3), encoded by ((g.3735.peg.99)) or ((g.3735.peg.114)).
- H2O + Inosine → Hypoxanthine + D-ribose in the cytosol. Inosine hydrolase (EC 3.2.2.1, 3.2.2.2, 3.2.2.8), encoded by g.3735.peg.1696 or g.3735.peg.444 or g.3735.peg.1097.
- ATP + GDP ⇌ ADP + GTP in the cytosol. Nucleoside-Diphosphate Kinase (ATP:GDP) (EC 2.7.4.6), encoded by g.3735.peg.589.
- ATP + UDP ⇌ ADP + UTP in the cytosol. Nucleoside-Diphosphate Kinase (ATP:UDP) (EC 2.7.4.6), encoded by 930942.3.peg.1423.
- ATP + Ammonium + UTP → ADP + CTP + 2 H+ + phosphate in the cytosol. CTP Synthase (NH3) (EC 6.3.4.2), encoded by ((g.3735.peg.421)) or ((g.3735.peg.269)).
- Cytidine + UTP → CMP + H+ + UDP in the cytosol. UTPcytidine 5-phosphotransferase, encoded by g.3735.peg.1411.
- Reduced thioredoxin + UTP → dUTP + H2O + Oxidized thioredoxin in the cytosol. ribonucleoside-triphosphate reductase (UTP) (EC 1.17.4.2), encoded by g.3735.peg.725 or g.3735.peg.584.
- AMP + UTP ⇌ ADP + UDP in the cytosol. Uridine triphosphate:AMP phosphotransferase, encoded by 930942.3.peg.160.
- AMP + H2O → Adenosine + phosphate in the cytosol. 5-Nucleotidase (AMP) (EC 3.1.3.5), no gene assigned.
- Adenosine + ATP → ADP + AMP + H+ in the cytosol. Adenosine Kinase (EC 2.7.1.20, 2.7.1.74), encoded by g.3735.peg.787 or g.3735.peg.322.
- Adenosine + phosphate ⇌ Adenine + alpha-D-Ribose 1-phosphate in the cytosol. Purine-Nucleoside Phosphorylase (Adenosine) (EC 2.4.2.1), encoded by g.3735.peg.99.
- phosphate + xanthosine ⇌ alpha-D-Ribose 1-phosphate + Xanthine in the cytosol. Purine-Nucleoside Phosphorylase (Xanthosine) (EC 2.4.2.-, 2.4.2.1), encoded by g.3735.peg.99.
- ADP + Reduced thioredoxin → dADP + H2O + Oxidized thioredoxin in the cytosol. Ribonucleoside-Diphosphate Reductase (ADP) (EC 1.17.4.1), encoded by (g.3735.peg.1011) and (g.3735.peg.1747) and (g.3735.peg.1457).
- AMP + dATP ⇌ ADP + dADP in the cytosol. adenylate kinase (dATP), encoded by 930942.3.peg.160.
- dATP + GMP ⇌ dADP + GDP in the cytosol. guanylate kinase (GMPdATP) (EC 2.7.4.8), encoded by g.3735.peg.442 or g.3735.peg.1234.
- ATP + dADP ⇌ ADP + dATP in the cytosol. Nucleoside-Diphosphate Kinase (ATP:dADP) (EC 2.7.4.6), encoded by g.3735.peg.589.
- ATP + dAMP(2-) ⇌ ADP + dADP in the cytosol. ATP:AMP Phosphotransferase Ec:2.7.4.11, encoded by g.3735.peg.192.
- GDP + Reduced thioredoxin → dGDP + H2O + Oxidized thioredoxin in the cytosol. Ribonucleoside-Diphosphate Reductase (GDP) (EC 1.17.4.1), encoded by (g.3735.peg.1457) and (g.3735.peg.1747) and (g.3735.peg.1011).
- AMP + dGTP ⇌ ADP + dGDP in the cytosol. adenylate kinase (dGTP), encoded by 930942.3.peg.160.
- ATP + dGMP ⇌ ADP + dGDP in the cytosol. Deoxyguanylate Kinase (dGMP:ATP) (EC 2.7.4.12, 2.7.4.13, 2.7.4.8), encoded by ((g.3735.peg.1234 or g.3735.peg.442)) or ((g.3735.peg.1234 or g.3735.peg.442)).
- ATP + dGDP ⇌ ADP + dGTP in the cytosol. Nucleoside-Diphosphate Kinase (ATP:dGDP) (EC 2.7.4.6), encoded by g.3735.peg.589.
- dGTP + H2O → Deoxyguanosine + triphosphate(5-) in the cytosol. Nucleoside triphosphate tripolyhydrolase (EC 3.1.5.1), encoded by g.3735.peg.139.
- ATP + Deoxyguanosine → ADP + dGMP + H+ in the cytosol. ATP:Deoxyguanosine 5-Phosphotransferase, encoded by ((g.3735.peg.665 or g.3735.peg.925) and (g.3735.peg.925 or g.3735.peg.665)) or ((g.3735.peg.925 or g.3735.peg.665)).
- dGMP + H2O → Deoxyguanosine + phosphate in the cytosol. 5-Nucleotidase (dGMP) (EC 3.1.3.5, 3.1.3.89), no gene assigned.
- AMP + triphosphate(5-) ⇌ ADP + Diphosphate in the cytosol. adenylate kinase (Inorganic triphosphate) (EC 2.7.4.3), encoded by g.3735.peg.192.
- Reduced thioredoxin + UDP → dUDP + H2O + Oxidized thioredoxin in the cytosol. Ribonucleoside-Diphosphate Reductase (UDP) (EC 1.17.4.1), encoded by (g.3735.peg.1011) and (g.3735.peg.1747) and (g.3735.peg.1457).
- ATP + Reduced thioredoxin → dATP + H2O + Oxidized thioredoxin in the cytosol. ribonucleoside-triphosphate reductase (ATP) (EC 1.17.4.2), encoded by g.3735.peg.584 or g.3735.peg.725.
- GTP + Reduced thioredoxin → dGTP + H2O + Oxidized thioredoxin in the cytosol. ribonucleoside-triphosphate reductase (GTP) (EC 1.17.4.2), encoded by g.3735.peg.584 or g.3735.peg.725.
- ATP + Thymidine → ADP + dTMP + H+ in the cytosol. Thymidine Kinase (ATP:Thymidine) (EC 2.7.1.145, 2.7.1.21), encoded by g.3735.peg.1089.
- ATP + UMP ⇌ ADP + UDP in the cytosol. UMP Kinase (EC 2.7.4.14, 2.7.4.22, 2.7.4.4), encoded by 930942.3.peg.1064.
- L-aspartate(1-) + GTP + IMP → N6-(1,2-Dicarboxyethyl)-AMP + GDP + 2 H+ + phosphate in the cytosol. Adenylosuccinate Synthase (EC 6.3.4.4), encoded by 930942.3.peg.1628.
- Cytidine + ITP(3-) → CMP + H+ + IDP(3-) in the cytosol. ITPcytidine 5-phosphotransferase, encoded by g.3735.peg.1619.
- ATP + IDP(3-) ⇌ ADP + ITP(3-) in the cytosol. Nucleoside-Diphosphate Kinase (ATP:IDP) (EC 2.7.4.6), encoded by g.3735.peg.589.
- 2-deoxyadenosine + H2O + H+ → Deoxyinosine + Ammonium in the cytosol. Deoxyadenosine Deaminase (EC 3.5.4.4), encoded by g.3735.peg.712.
- ATP + 2-deoxyadenosine → ADP + dAMP(2-) + H+ in the cytosol. Deoxyadenosine Kinase (EC 2.7.1.145, 2.7.1.74, 2.7.1.76), encoded by (g.3735.peg.925 or g.3735.peg.665) and (g.3735.peg.665 or g.3735.peg.925).
- dAMP(2-) + H2O → 2-deoxyadenosine + phosphate in the cytosol. 5-Nucleotidase (dAMP) (EC 3.1.3.5, 3.1.3.89), no gene assigned.
- ATP + GMP ⇌ ADP + GDP in the cytosol. Guanylate Kinase (GMP:ATP) (EC 2.7.4.8), encoded by ((g.3735.peg.442 or g.3735.peg.1234)) or ((g.3735.peg.442 or g.3735.peg.1234)).
- GMP + 2 H+ + NADPH → IMP + NADP+ + Ammonium in the cytosol. GMP Reductase (EC 1.7.1.7), encoded by g.3735.peg.267.
- H2O + IMP + NAD+ → H+ + NADH + Xanthosine 5-phosphate in the cytosol. IMP Dehydrogenase (EC 1.1.1.205), encoded by 930942.3.peg.477.
- ATP + L-glutamine + H2O + Xanthosine 5-phosphate → AMP + L-glutamate(1-) + GMP + 2 H+ + Diphosphate in the cytosol. GMP Synthase (EC 6.3.5.2), encoded by 930942.3.peg.381.
- GMP + H2O → Guanosine + phosphate in the cytosol. 5-Nucleotidase (GMP) (EC 3.1.3.5), no gene assigned.
- Guanosine + H2O → Guanine + D-ribose in the cytosol. Guanosine ribohydrolase (EC 3.2.2.1, 3.2.2.8), encoded by g.3735.peg.444 or g.3735.peg.1097 or g.3735.peg.1696.
- H2O + Xanthosine 5-phosphate → phosphate + xanthosine in the cytosol. 5-Nucleotidase (XMP) (EC 3.1.3.5), no gene assigned.
- H2O + xanthosine → D-ribose + Xanthine in the cytosol. Xanthosine hydrolase (EC 3.2.2.1), encoded by g.3735.peg.444 or g.3735.peg.1097 or g.3735.peg.1696.

Genes: 930942.3.peg.160, g.3735.peg.192, g.3735.peg.787, g.3735.peg.322, g.3735.peg.1571, 930942.3.peg.1628, g.3735.peg.421, g.3735.peg.269, g.3735.peg.1411, g.3735.peg.1619, g.3735.peg.712, g.3735.peg.925, g.3735.peg.665, g.3735.peg.1234, g.3735.peg.442, g.3735.peg.604, g.3735.peg.1089, g.3735.peg.99, g.3735.peg.114, g.3735.peg.267, 930942.3.peg.381, g.3735.peg.444, g.3735.peg.1097, g.3735.peg.1696, 930942.3.peg.477, g.3735.peg.589, 930942.3.peg.1423, g.3735.peg.139, g.3735.peg.1011, g.3735.peg.1747, g.3735.peg.1457, g.3735.peg.584, g.3735.peg.725, g.3735.peg.1255, 930942.3.peg.1064, g.3735.peg.656

Subsystem: Nucleotide interconversion